Selenocompound metabolism - Rhodospirillum rubrum F11
KEGG pathway rrf00450
Organism: Rhodospirillum rubrum F11 (Prokaryotes > Bacteria > Alphaproteobacteria > Rhodospirillum)
The steps and any description are KEGG's general ones. This genome's genes are matched to them by orthology.
Class: Metabolism > Metabolism of other amino acids

[Reactions]
- L-Selenocysteine => L-Alanine + Hydrogen selenide. L-Selenocysteine + Reduced acceptor <=> Hydrogen selenide + L-Alanine + Acceptor (R03599, EC 4.4.1.16). Catalysed by cysteine desulfurase / selenocysteine lyase: F11_13200.
- Selenate => Adenylyl selenate. ATP + Selenate <=> Diphosphate + Adenylyl selenate (R04929, EC 2.7.7.4). Catalysed by bifunctional enzyme CysN/CysC: F11_11775; sulfate adenylyltransferase subunit 2: F11_11770.
- Se-Methyl-L-selenocysteine => Methaneselenol. Se-Methyl-L-selenocysteine + H2O <=> Pyruvate + Ammonia + Methaneselenol (R09366, EC 4.4.1.1). Catalysed by cystathionine gamma-lyase: F11_04030.
- L-Selenocystathionine => Selenohomocysteine. L-Selenocystathionine + H2O <=> Selenohomocysteine + Ammonia + Pyruvate (R04941, EC 4.4.1.13). Catalysed by cysteine-S-conjugate beta-lyase: F11_08320.
- Selenohomocysteine => L-Selenomethionine. Selenohomocysteine + 5-Methyltetrahydropteroyltri-L-glutamate <=> L-Selenomethionine + Tetrahydropteroyltri-L-glutamate (R09365, EC 2.1.1.13, 2.1.1.14). Catalysed by 5-methyltetrahydrofolate--homocysteine methyltransferase: F11_07900; 5-methyltetrahydropteroyltriglutamate--homocysteine methyltransferase: F11_08845.
- L-Selenomethionine => Methaneselenol. L-Selenomethionine + H2O <=> Methaneselenol + Ammonia + 2-Oxobutanoate (R04770, EC 4.4.1.1). Catalysed by cystathionine gamma-lyase: F11_04030.
- L-Selenomethionine => Selenomethionyl-tRNA(Met). ATP + L-Selenomethionine + tRNA(Met) <=> AMP + Diphosphate + Selenomethionyl-tRNA(Met) (R04773, EC 6.1.1.10). Catalysed by methionyl-tRNA synthetase: F11_08765.
- Selenite => Hydrogen selenide. Hydrogen selenide + 3 NADP+ + 3 H2O <=> Selenite + 3 NADPH + 5 H+ (R03596, EC 1.8.1.9). Catalysed by thioredoxin reductase (NADPH): F11_17620, F11_14855.
- Methylselenic acid => Methaneselenol. 2 NADPH + 2 H+ + Methylselenic acid <=> 2 NADP+ + 2 H2O + Methaneselenol (R09372, EC 1.8.1.9). Catalysed by thioredoxin reductase (NADPH): F11_17620, F11_14855.
